Vibrio_cholerae_O1_biovar_eltor_str._N16961_SEED_model (yw595/SEED): Heme and Siroheme Biosynthesis
Organism: Vibrio cholerae O1 biovar El Tor str. N16961
13 reactions and 11 genes.

1. S-Adenosyl-L-methionine:uroporphyrin-III C-methyltransferase, EC 4.99.1.4
   2 H+ + Siroheme ⇌ Sirohydrochlorin + Fe2+  (cytosol)
   Genes: peg.1348

2. S-Adenosyl-L-methionine:uroporphyrin-III C-methyltransferase, EC 1.3.1.76
   NAD + Precorrin 2 ⇌ NADH + H+ + Sirohydrochlorin  (cytosol)
   Genes: (peg.1348) or (peg.2530)

3. Protoporphyrin ferro-lyase, EC 4.99.1.1
   Protoporphyrin + Fe2+ ⇌ Heme + 2 H+  (cytosol)
   Genes: peg.4114

4. L-glutamate-semialdehyde: NADP+, EC 1.2.1.70
   NADPH + H+ + L-Glutamyl-tRNA-Glu ⇌ NADP + L-Glutamate1-semialdehyde + tRNA-Glu  (cytosol)
   Genes: peg.2152

5. (S)-4-Amino-5-oxopentanoate 4,5-aminomutase, EC 5.4.3.8
   5-Aminolevulinate ⇌ L-Glutamate1-semialdehyde  (cytosol)
   Genes: peg.616

6. 5-Aminolevulinate hydro-lyase(adding 5-aminolevulinate and, EC 4.2.1.24
   2 5-Aminolevulinate → 2 H2O + H+ + Porphobilinogen  (cytosol)
   Genes: peg.105

7. Porphobilinogen ammonia-lyase (polymerizing), EC 4.3.1.8
   H2O + 4 Porphobilinogen → 4 NH3 + Hydroxymethylbilane  (cytosol)
   Genes: peg.4266

8. Hydroxymethylbilane hydro-lyase(cyclizing), EC 4.2.1.75
   Hydroxymethylbilane ⇌ H2O + UroporphyrinogenIII  (cytosol)
   Genes: peg.119

9. Uroporphyrinogen-III carboxy-lyase, EC 4.1.1.37
   4 H+ + UroporphyrinogenIII ⇌ 4 CO2 + CoproporphyrinogenIII  (cytosol)
   Genes: peg.4289

10. Coproporphyrinogen:oxygen oxidoreductase(decarboxylating), EC 1.3.3.3
   O2 + 2 H+ + CoproporphyrinogenIII ⇌ 2 H2O + 2 CO2 + ProtoporphyrinogenIX  (cytosol)
   Genes: peg.55

11. coproporphyrinogen-III:S-adenosyl-L-methionine, EC 1.3.99.22
   2 S-Adenosyl-L-methionine + CoproporphyrinogenIII ⇌ 2 CO2 + 2 L-Methionine + ProtoporphyrinogenIX + 2 5'-Deoxyadenosine  (cytosol)
   Genes: peg.4308

12. S-Adenosyl-L-methionine:uroporphyrin-III C-methyltransferase, EC 2.1.1.107
   2 S-Adenosyl-L-methionine + UroporphyrinogenIII ⇌ 2 S-Adenosyl-homocysteine + 2 H+ + Precorrin 2  (cytosol)
   Genes: peg.2530

13. Uroporphyrinogen I carboxy-lyase, EC 4.1.1.37
   4 H+ + UroporphyrinogenI ⇌ 4 CO2 + CoproporphyrinogenI  (cytosol)
   Genes: peg.4289

Genes: peg.1348, peg.4289, peg.4266, peg.2152, peg.4114, peg.105, peg.119, peg.55, peg.2530, peg.4308, peg.616